1440772.3 (emmamglass/PATHGENN): Butanoate metabolism
Organism: Streptococcus pyogenes STAB901
6 reactions and 7 genes.
The model file names no subsystems; reactions are grouped by the subsystem or pathway that their identifiers have in BiGG, VMH, KEGG or MetaCyc, so a group may be only a fragment of its pathway.
Identifiers like spyo:STAB901_00380 are KEGG genes, often of other species, which seem to stand in for this genome's matching genes.

1. butanal dehydrogenase (rxn34627_c), EC 1.2.1.10, 1.2.1.57, 1.2.1.87
   Butanal + NAD + CoA <-> NADH + H+ + Butyryl-CoA  (cytosol)
   Genes: spyo:STAB901_00380 or spyo:STAB901_00375

2. Butanoyl-CoA:acetate CoA-transferase (rxn00875_c), EC 2.8.3.8
   Butyryl-CoA + Acetate <-> Butyrate + Acetyl-CoA  (cytosol)
   Genes: spy:SPy_0142 or spy:SPy_1638 or spg:SpyM3_0109 or sph:MGAS10270_Spy1463

3. (S,S)-Butane-2,3-diol:NAD+ oxidoreductase (rxn01686_c), EC 1.1.1.76
   (S,S)-2,3-Butanediol + NAD <-> NADH + H+ + ACTN  (cytosol)
   Genes: spm:spyM18_0709

4. Acetoin:NAD+ oxidoreductase (rxn01685_c), EC 1.1.1.-, 1.1.1.304, 1.1.1.5
   ACTN + NAD <-> DTYL + NADH + H+  (cytosol)
   Genes: spm:spyM18_0709

5. (R)-Acetoin:NAD+ oxidoreductase (rxn15373_c), EC 1.1.1.303
   (-)-acetoin + NAD <-> NADH + H+ + DTYL  (cytosol)
   Genes: spm:spyM18_0709

6. (R,R)-Butane-2,3-diol:NAD+ oxidoreductase (rxn02112_c), EC 1.1.1.4
   BDOH + NAD <-> NADH + H+ + ACTN  (cytosol)
   Genes: spm:spyM18_0709

Genes: spy:SPy_0142, spy:SPy_1638, spg:SpyM3_0109, sph:MGAS10270_Spy1463, spyo:STAB901_00380, spyo:STAB901_00375, spm:spyM18_0709